sc_annotated_hierarchical (weilandtd/flux-transfomer): Citric Acid Cycle
Organism: an organism or community that the file does not name
11 reactions.
The model file names no subsystems; reactions are grouped by the subsystem or pathway that their identifiers have in BiGG, VMH, KEGG or MetaCyc, so a group may be only a fragment of its pathway.

1. 2-Oxogluterate dehydrogenase, EC 1.2.1.52, 1.2.4.2, 1.8.1.4
   2-oxoglutarate + CoA + NAD → CO2 + NADH + succinyl-CoA  (mitochondrion)

2. Succinyl-CoA synthetase (ADP-forming), EC 6.2.1.5
   ADP + phosphate + succinyl-CoA → ATP + CoA + succinate  (mitochondrion)

3. Fumarase, EC 4.2.1.2
   fumarate + H2O ⇌ (S)-malate  (cytosol)

4. Malate dehydrogenase, EC 1.1.1.299, 1.1.1.37
   (S)-malate + NAD ⇌ H+ + NADH + oxaloacetate  (cytosol)

5. Fumarase, EC 4.2.1.2
   fumarate + H2O ⇌ (S)-malate  (mitochondrion)

6. Malate dehydrogenase, EC 1.1.1.299, 1.1.1.37
   (S)-malate + NAD ⇌ H+ + NADH + oxaloacetate  (mitochondrion)

7. Citrate synthase, EC 2.3.3.1, 2.3.3.16, 2.3.3.3
   acetyl-CoA + H2O + oxaloacetate → citrate + CoA + H+  (mitochondrion)

8. Aconitase (half-reaction A, Citrate hydro-lyase), EC 4.2.1.3
   citrate ⇌ cis-aconitate + H2O  (mitochondrion)

9. Aconitase (half-reaction B, Isocitrate hydro-lyase), EC 4.2.1.3
   cis-aconitate + H2O ⇌ isocitrate  (mitochondrion)

10. FRD, EC 1.3.5.1
   FADH2 + fumarate + H+ → FAD + succinate  (mitochondrion)

11. FRD, EC 1.3.5.1
   FADH2 + fumarate → FAD + H+ + succinate  (cytosol)